Unassigned in Escherichia coli 2866550
Subsystem of AGORA2 Escherichia coli 2866550, a genome-scale metabolic model of Escherichia coli 2866550, version 2.01. It holds 5 reactions and 8 genes.

- ATP + H+ + Propionate -> Propinol adenylate + Diphosphate in the cytosol. Propanoate:CoA ligase (AMP-forming) irreversible, encoded by EC2866550_RS01805 or WP_000078239.1.
- Propinol adenylate + CoA <-> AMP + H+ + Propanoyl-CoA in the cytosol. Propinol Adenylate:Coa Ligase (AMP-Forming) Ec:6.2.1.17 Ec:6.2.1.1, encoded by WP_000078239.1 or EC2866550_RS01805.
- ATP + D-glycerate -> 3-Phospho-D-glycerate + ADP + H+ in the cytosol. ATP:(R)-Glycerate 3-Phosphotransferase Ec:2.7.1.31, encoded by (WP_001350056.1 or EC2866550_RS20520) or (EC2866550_RS14715 or WP_000789751.1 or EC2866550_RS09950).
- Isocitrate + NADP+ <-> oxalatosuccinate(3-) + H+ + NADPH in the cytosol. Isocitrate:NADP+ Oxidoreductase (Decarboxylating) Ec:1.1.1.42, encoded by EC2866550_RS16985.
- oxalatosuccinate(3-) + H+ -> 2-Oxoglutarate + CO2 in the cytosol. Oxalosuccinate:NADP+ Oxidoreductase (Decarboxylating) Ec:1.1.1.42, encoded by EC2866550_RS16985.